Valine, leucine, and isoleucine metabolism in an organism or community that the file does not name
Subsystem of iCTH665 (maranasgroup/iCTH669), a genome-scale metabolic model of an organism or community that the file does not name. It holds 12 reactions and 12 genes.
The model file names no subsystems; reactions are grouped by the subsystem or pathway that their identifiers have in BiGG, VMH, KEGG or MetaCyc, so a group may be only a fragment of its pathway.

reaction | equation | compartment | EC | gene rule | PMID
IPPMIa: 3-isopropylmalate dehydratase | 3 Isopropylmalate c <=> 2 Isopropylmaleate c + H2O_c | cytosol | 4.2.1.33 | GenBank_3__isopropylmalate_dehydratase,_small_subunit_Clo1313_2883 or GenBank_3__isopropylmalate_dehydratase,_large_subunit_Clo1313_2884 | -
IPPMIb: 2-isopropylmalate hydratase | 2 Isopropylmalate c <=> 2 Isopropylmaleate c + H2O_c | cytosol | 4.2.1.33 | GenBank_3__isopropylmalate_dehydratase,_small_subunit_Clo1313_2883 or GenBank_3__isopropylmalate_dehydratase,_large_subunit_Clo1313_2884 | -
IPPS: 2-isopropylmalate synthase | 3 Methyl 2 oxobutanoate c + Acetyl CoA c + H2O_c => 2 Isopropylmalate c + CoA_c + H plus c | cytosol | 2.3.3.13 | GenBank_2__isopropylmalate_synthase/homocitrate_synthase_family_protein_Clo1313_0102 or GenBank_2__isopropylmalate_synthase_Clo1313_0857 or GenBank_pyruvate_carboxyltransferase_Clo1313_0708 | -
ACLS: Acetolactate synthase | H plus c + 2 Pyruvate_c => ALCTT_c + CO2_c | cytosol | 2.2.1.6 | GenBank_acetolactate_synthase,_large_subunit,_biosynthetic_type_Clo1313_0099 or GenBank_acetolactate_synthase,_small_subunit_Clo1313_0100 or GenBank_acetolactate_synthase,_large_subunit,_biosynthetic_type_Clo1313_0305 | -
KARA1: Ketol-acid reductoisomerase (2,3-dihydroxy-3-methylbutanoate) | ALCTT_c + H plus c + NADPH_c => 2 3 Dihydroxy isovalerate c + NADP_c | cytosol | 1.1.1.86 | GenBank_ketol__acid_reductoisomerase_Clo1313_0101 | -
DHAD1: Dihydroxy-acid dehydratase (2,3-dihydroxy-3-methylbutanoate) | 2 3 Dihydroxy isovalerate c => 3 Methyl 2 oxobutanoate c + H2O_c | cytosol | 4.2.1.9 | GenBank_dihydroxy__acid_dehydratase_Clo1313_0304 | -
VALTA: Valine transaminase | 2 Oxoglutarate c + L Valine c <=> 3 Methyl 2 oxobutanoate c + L Glutamate c | cytosol | 2.6.1.6, 2.6.1.42 | GenBank_branched__chain_amino_acid_aminotransferase_Clo1313_1364 | -
LEUTA: Leucine transaminase | 4MOP_c + L Glutamate c => 2 Oxoglutarate c + L Leucine c | cytosol | 2.6.1.6, 2.6.1.42, 2.6.1.67 | GenBank_branched__chain_amino_acid_aminotransferase_Clo1313_1364 | -
ILETA: Isoleucine transaminase | 3MOP_c + L Glutamate c <=> 2 Oxoglutarate c + L Isoleucine c | cytosol | 2.6.1.42 | GenBank_branched__chain_amino_acid_aminotransferase_Clo1313_1364 | -
IPMD: 3-isopropylmalate dehydrogenase | 3 Isopropylmalate c + NAD_c <=> 2 isopropyl 3 oxosuccinate c + H plus c + NADH_c | cytosol | 1.1.1.85 | GenBank_3__isopropylmalate_dehydrogenase_Clo1313_2882 | -
OMCDC: 2-Oxo-4-methyl-3-carboxypentanoate decarboxylation | 2 isopropyl 3 oxosuccinate c + H plus c => 4MOP_c + CO2_c | cytosol | 1.1.1.85 | GenBank_3__isopropylmalate_dehydrogenase_Clo1313_2882 | -
DHAD2: Dihydroxy acid dehydratase  2 3 dihydroxy 3 methylpentanoate | 2 3 Dihydroxy 3 methylvalerate c => 3MOP_c + H2O_c | cytosol | 4.2.1.9 | GenBank_dihydroxy__acid_dehydratase_Clo1313_0304 | -